Biosynthesis of nucleotide sugars - Neisseria arctica
KEGG pathway naw01250
Organism: Neisseria arctica (Prokaryotes > Bacteria > Betaproteobacteria > Neisseria)
Genes are placed on KEGG's reference pathway by orthology. The organism may not use every step.
Class: Pathway map

[UDP-MurNAc biosynthesis, Fru-6P => UDP-MurNAc (module M00995, complete in this genome)]
Step 1: D-Fructose 6-phosphate => D-Glucosamine 6-phosphate. L-Glutamine + D-Fructose 6-phosphate <=> L-Glutamate + D-Glucosamine 6-phosphate (R00768, EC 2.6.1.16). Catalysed by glutamine---fructose-6-phosphate transaminase (isomerizing): glmS (LVJ86_00200).
Step 2: D-Glucosamine 6-phosphate => alpha-D-Glucosamine 1-phosphate. alpha-D-Glucosamine 1-phosphate <=> D-Glucosamine 6-phosphate (R02060, EC 5.4.2.10). Catalysed by phosphoglucosamine mutase: glmM (LVJ86_03370).
Step 3: alpha-D-Glucosamine 1-phosphate => N-Acetyl-alpha-D-glucosamine 1-phosphate. Acetyl-CoA + alpha-D-Glucosamine 1-phosphate <=> CoA + N-Acetyl-alpha-D-glucosamine 1-phosphate (R05332, EC 2.3.1.157). Catalysed by bifunctional UDP-N-acetylglucosamine pyrophosphorylase / glucosamine-1-phosphate N-acetyltransferase: glmU (LVJ86_00185).
Step 4: N-Acetyl-alpha-D-glucosamine 1-phosphate => UDP-N-acetyl-alpha-D-glucosamine. UTP + N-Acetyl-alpha-D-glucosamine 1-phosphate <=> Diphosphate + UDP-N-acetyl-alpha-D-glucosamine (R00416, EC 2.7.7.23). Catalysed by bifunctional UDP-N-acetylglucosamine pyrophosphorylase / glucosamine-1-phosphate N-acetyltransferase: glmU.
Step 5: UDP-N-acetyl-alpha-D-glucosamine => UDP-N-acetyl-3-(1-carboxyvinyl)-D-glucosamine. Phosphoenolpyruvate + UDP-N-acetyl-alpha-D-glucosamine <=> UDP-N-acetyl-3-(1-carboxyvinyl)-D-glucosamine + Orthophosphate (R00660, EC 2.5.1.7). Catalysed by UDP-N-acetylglucosamine 1-carboxyvinyltransferase: murA (LVJ86_00135).
Step 6: UDP-N-acetyl-3-(1-carboxyvinyl)-D-glucosamine => UDP-N-acetylmuramate. UDP-N-acetylmuramate + NAD+ <=> UDP-N-acetyl-3-(1-carboxyvinyl)-D-glucosamine + NADH + H+ (R03191, EC 1.3.1.98). Catalysed by UDP-N-acetylmuramate dehydrogenase: murB (LVJ86_07680). Alternatively: UDP-N-acetylmuramate + NADP+ <=> UDP-N-acetyl-3-(1-carboxyvinyl)-D-glucosamine + NADPH + H+ (R03192, EC 1.3.1.98). Catalysed by UDP-N-acetylmuramate dehydrogenase: murB.

[ADP-LDmanHep biosynthesis, sedoheptulose-7P => ADP-LDmanHep (module M00064, complete in this genome)]
Step 1: Sedoheptulose 7-phosphate <=> D-glycero-beta-D-manno-Heptose 7-phosphate (R05645, EC 5.3.1.28). Catalysed by D-sedoheptulose 7-phosphate isomerase: LVJ86_10585.
Step 2: D-glycero-beta-D-manno-Heptose 7-phosphate => D-glycero-beta-D-manno-Heptose 1,7-bisphosphate. ATP + D-glycero-beta-D-manno-Heptose 7-phosphate <=> ADP + D-glycero-beta-D-manno-Heptose 1,7-bisphosphate (R05646, EC 2.7.1.167). Catalysed by D-glycero-beta-D-manno-heptose-7-phosphate kinase: rfaE1 (LVJ86_05780).
Step 3: D-glycero-beta-D-manno-Heptose 1,7-bisphosphate => D-glycero-beta-D-manno-Heptose 1-phosphate. D-glycero-beta-D-manno-Heptose 1,7-bisphosphate + H2O <=> D-glycero-beta-D-manno-Heptose 1-phosphate + Orthophosphate (R05647, EC 3.1.3.82). Catalysed by D-glycero-D-manno-heptose 1,7-bisphosphate phosphatase: gmhB (LVJ86_02845).
Step 4: D-glycero-beta-D-manno-Heptose 1-phosphate => ADP-D-glycero-beta-D-manno-heptose. ATP + D-glycero-beta-D-manno-Heptose 1-phosphate <=> Diphosphate + ADP-D-glycero-beta-D-manno-heptose (R05644, EC 2.7.7.70). Catalysed by D-glycero-beta-D-manno-heptose 1-phosphate adenylyltransferase: LVJ86_09960.
Step 5: ADP-D-glycero-beta-D-manno-heptose <=> ADP-L-glycero-beta-D-manno-heptose (R05176, EC 5.1.3.20). Catalysed by ADP-L-glycero-D-manno-heptose 6-epimerase: rfaD (LVJ86_05775).

[CMP-KDO biosynthesis, ribulose-5P => CMP-KDO (module M00063, complete in this genome)]
Step 1: D-Ribulose 5-phosphate => D-Arabinose 5-phosphate. D-Arabinose 5-phosphate <=> D-Ribulose 5-phosphate (R01530, EC 5.3.1.13). Catalysed by arabinose-5-phosphate isomerase: LVJ86_01745.
Step 2: D-Arabinose 5-phosphate => 3-Deoxy-D-manno-octulosonate 8-phosphate. 3-Deoxy-D-manno-octulosonate 8-phosphate + Orthophosphate <=> Phosphoenolpyruvate + D-Arabinose 5-phosphate + H2O (R03254, EC 2.5.1.55). Catalysed by 2-dehydro-3-deoxyphosphooctonate aldolase (KDO 8-P synthase): kdsA (LVJ86_01040).
Step 3: 3-Deoxy-D-manno-octulosonate 8-phosphate => 3-Deoxy-D-manno-octulosonate. 3-Deoxy-D-manno-octulosonate 8-phosphate + H2O <=> 3-Deoxy-D-manno-octulosonate + Orthophosphate (R03350, EC 3.1.3.45). Catalysed by 3-deoxy-D-manno-octulosonate 8-phosphate phosphatase (KDO 8-P phosphatase): LVJ86_01750.
Step 4: 3-Deoxy-D-manno-octulosonate => CMP-3-deoxy-D-manno-octulosonate. CTP + 3-Deoxy-D-manno-octulosonate <=> Diphosphate + CMP-3-deoxy-D-manno-octulosonate (R03351, EC 2.7.7.38). Catalysed by 3-deoxy-manno-octulosonate cytidylyltransferase (CMP-KDO synthetase): kdsB (LVJ86_08480).

[dTDP-L-Rha biosynthesis, Glc-1P => dTDP-L-Rha (module M00793, complete in this genome)]
Step 1: D-Glucose 1-phosphate => dTDP-glucose. dTTP + D-Glucose 1-phosphate <=> Diphosphate + dTDP-glucose (R02328, EC 2.7.7.24). Catalysed by glucose-1-phosphate thymidylyltransferase: rfbA (LVJ86_02860).
Step 2: dTDP-glucose => dTDP-4-oxo-6-deoxy-D-glucose. dTDP-glucose <=> dTDP-4-oxo-6-deoxy-D-glucose + H2O (R06513, EC 4.2.1.46). Catalysed by dTDP-glucose 4,6-dehydratase: rfbB (LVJ86_02865).
Step 3: dTDP-4-oxo-6-deoxy-D-glucose <=> dTDP-4-dehydro-beta-L-rhamnose (R06514, EC 5.1.3.13). Catalysed by dTDP-4-dehydrorhamnose 3,5-epimerase: rfbC (LVJ86_02855).
Step 4: dTDP-4-dehydro-beta-L-rhamnose => dTDP-L-rhamnose. dTDP-L-rhamnose + NADP+ <=> dTDP-4-dehydro-beta-L-rhamnose + NADPH + H+ (R02777, EC 1.1.1.133). Catalysed by dTDP-4-dehydrorhamnose reductase: rfbD (LVJ86_02320).

[UDP-MurNAc biosynthesis, anhMurNAc => UDP-MurNAc (module M00996, complete in this genome)]
Step 1: 1,6-Anhydro-N-acetyl-beta-muramate => N-Acetylmuramic acid 6-phosphate. ATP + 1,6-Anhydro-N-acetyl-beta-muramate + H2O <=> ADP + N-Acetylmuramic acid 6-phosphate (R12755, EC 2.7.1.170). Catalysed by anhydro-N-acetylmuramic acid kinase: LVJ86_08990.
Step 2: N-Acetylmuramic acid 6-phosphate => N-Acetylmuramate. N-Acetylmuramic acid 6-phosphate + H2O <=> N-Acetylmuramate + Orthophosphate (R11785, EC 3.1.3.105). Catalysed by N-acetyl-D-muramate 6-phosphate phosphatase: LVJ86_06080.
Step 3: N-Acetylmuramate => N-Acetylmuramic acid alpha-1-phosphate. N-Acetylmuramate + ATP <=> N-Acetylmuramic acid alpha-1-phosphate + ADP (R11024, EC 2.7.1.221). Catalysed by N-acetylmuramate 1-kinase: LVJ86_10785.
Step 4: N-Acetylmuramic acid alpha-1-phosphate => UDP-N-acetylmuramate. N-Acetylmuramic acid alpha-1-phosphate + UTP <=> UDP-N-acetylmuramate + Diphosphate (R11025, EC 2.7.7.99). Catalysed by N-acetyl-alpha-D-muramate 1-phosphate uridylyltransferase: LVJ86_00305.

[UDP-Glc biosynthesis, Glc => UDP-Glc (module M00549, complete in this genome)]
Step 1: alpha-D-Glucose => alpha-D-Glucose 6-phosphate. ATP + alpha-D-Glucose <=> ADP + alpha-D-Glucose 6-phosphate (R01786, EC 2.7.1.2). Catalysed by glucokinase: LVJ86_09095.
Step 2: alpha-D-Glucose 6-phosphate => D-Glucose 1-phosphate. D-Glucose 1-phosphate <=> alpha-D-Glucose 6-phosphate (R00959, EC 5.4.2.2). Catalysed by phosphomannomutase / phosphoglucomutase: LVJ86_03570.
Step 3: D-Glucose 1-phosphate => UDP-glucose. UTP + D-Glucose 1-phosphate <=> Diphosphate + UDP-glucose (R00289, EC 2.7.7.9). Catalysed by UTP--glucose-1-phosphate uridylyltransferase: galU (LVJ86_03930).

[UDP-ManNAcA biosynthesis, UDP-GlcNAc => UDP-ManNAcA (module M01014, complete in this genome)]
Step 1: UDP-N-acetyl-alpha-D-glucosamine <=> UDP-N-acetyl-D-mannosamine (R00420, EC 5.1.3.14). Catalysed by UDP-N-acetylglucosamine 2-epimerase (non-hydrolysing): wecB (LVJ86_01035).
Step 2: UDP-N-acetyl-D-mannosamine => UDP-N-acetyl-D-mannosaminouronate. UDP-N-acetyl-D-mannosamine + 2 NAD+ + H2O <=> UDP-N-acetyl-D-mannosaminouronate + 2 NADH + 2 H+ (R03317, EC 1.1.1.336). Catalysed by UDP-N-acetyl-D-mannosaminuronic acid dehydrogenase: wecC (LVJ86_01030).

[GDP-DDmanHep biosynthesis, sedoheptulose-7P => GDP-DDmanHep (module M01028, partly present)]
Step 1: Sedoheptulose 7-phosphate <=> D-glycero-alpha-D-manno-Heptose 7-phosphate (R09769, EC 5.3.1.28). Catalysed by D-sedoheptulose 7-phosphate isomerase: LVJ86_10585.
Step 2: D-glycero-alpha-D-manno-Heptose 7-phosphate => D-glycero-alpha-D-manno-Heptose 1,7-bisphosphate. Reaction R09770. No gene is listed for this step.
Step 3: D-glycero-alpha-D-manno-Heptose 1,7-bisphosphate => D-glycero-alpha-D-manno-Heptose 1-phosphate. D-glycero-alpha-D-manno-Heptose 1,7-bisphosphate + H2O <=> D-glycero-alpha-D-manno-Heptose 1-phosphate + Orthophosphate (R09771, EC 3.1.3.83). Catalysed by D-glycero-D-manno-heptose 1,7-bisphosphate phosphatase: gmhB.
Step 4: D-glycero-alpha-D-manno-Heptose 1-phosphate => GDP-D-glycero-alpha-D-manno-heptose. Reaction R09772. No gene is listed for this step.

[Further reactions]
* UDP-N-acetyl-alpha-D-glucosamine => UDP-2-acetamido-4-dehydro-2,6-dideoxyglucose. UDP-N-acetyl-alpha-D-glucosamine <=> UDP-2-acetamido-4-dehydro-2,6-dideoxyglucose + H2O (R10266, EC 4.2.1.135). Catalysed by UDP-N-acetylglucosamine 4,6-dehydratase: LVJ86_01480.
* CDP-4-dehydro-6-deoxy-D-glucose => CDP-4-dehydro-3,6-dideoxy-D-glucose. CDP-4-dehydro-3,6-dideoxy-D-glucose + NAD+ + H2O <=> CDP-4-dehydro-6-deoxy-D-glucose + NADH + H+ (R03391, EC 1.17.1.1). Catalysed by CDP-4-dehydro-6-deoxyglucose reductase, E3: LVJ86_05995.
* CDP-4-dehydro-6-deoxy-D-glucose => CDP-4-dehydro-3,6-dideoxy-D-glucose. CDP-4-dehydro-3,6-dideoxy-D-glucose + NADP+ + H2O <=> CDP-4-dehydro-6-deoxy-D-glucose + NADPH + H+ (R03392, EC 1.17.1.1). Catalysed by CDP-4-dehydro-6-deoxyglucose reductase, E3: LVJ86_05995.
* UDP-N-acetyl-alpha-D-glucosamine => UDP-N-acetyl-2-amino-2-deoxy-D-glucuronate. UDP-N-acetyl-alpha-D-glucosamine + 2 NAD+ + H2O <=> UDP-N-acetyl-2-amino-2-deoxy-D-glucuronate + 2 NADH + 2 H+ (R00421, EC 1.1.1.136). Catalysed by UDP-N-acetyl-D-glucosamine dehydrogenase: LVJ86_01530.
* D-Mannose 6-phosphate <=> D-Mannose 1-phosphate (R01818, EC 5.4.2.8). Catalysed by phosphomannomutase / phosphoglucomutase: LVJ86_03570.
* UDP-2-acetamido-4-amino-2,4,6-trideoxy-alpha-D-glucose => UDP-N,N'-diacetylbacillosamine. UDP-2-acetamido-4-amino-2,4,6-trideoxy-alpha-D-glucose + Acetyl-CoA <=> UDP-N,N'-diacetylbacillosamine + CoA (R10099, EC 2.3.1.203). Catalysed by UDP-N-acetylbacillosamine N-acetyltransferase: LVJ86_05665.
* alpha-D-Glucose 6-phosphate <=> D-Fructose 6-phosphate (R13199, EC 5.3.1.9). Catalysed by glucose-6-phosphate isomerase: pgi (LVJ86_09105), pgi (LVJ86_10760).
* N-Acetyl-D-glucosamine => N-Acetyl-alpha-D-glucosamine 1-phosphate. N-Acetyl-D-glucosamine + ATP <=> N-Acetyl-alpha-D-glucosamine 1-phosphate + ADP (R08968, EC 2.7.1.162, 2.7.1.-). Catalysed by N-acetylmuramate 1-kinase: LVJ86_10785.
* D-Fructose => D-Fructose 6-phosphate. ATP + D-Fructose <=> ADP + D-Fructose 6-phosphate (R00760, EC 2.7.1.4). Catalysed by fructokinase: LVJ86_01930.

[Modules complete in this genome]
* CMP-KDO biosynthesis, ribulose-5P => CMP-KDO (M00063)
* ADP-LDmanHep biosynthesis, sedoheptulose-7P => ADP-LDmanHep (M00064)
* UDP-Glc biosynthesis, Glc => UDP-Glc (M00549)
* dTDP-L-Rha biosynthesis, Glc-1P => dTDP-L-Rha (M00793)
* UDP-GlcNAc biosynthesis, prokaryotes, Fru-6P => UDP-GlcNAc (M00909)
* UDP-MurNAc biosynthesis, Fru-6P => UDP-MurNAc (M00995)
* UDP-ManNAcA biosynthesis, UDP-GlcNAc => UDP-ManNAcA (M01014)
* UDP-MurNAc biosynthesis, anhMurNAc => UDP-MurNAc (M00996)
